Arginine and proline metabolism in Escherichia coli (genome 562.17358)
Subsystem of BiGGr 562_17358, a genome-scale metabolic model of Escherichia coli (genome 562.17358). It holds 38 reactions and 39 genes.
The model file names no subsystems; reactions are grouped by the subsystem or pathway that their identifiers have in BiGG, VMH, KEGG or MetaCyc, so a group may be only a fragment of its pathway.

1. acetylornithine deacetylase, EC 3.5.1.14, 3.5.1.16
   N(2)-acetyl-L-ornithine + H2O -> acetate + L-ornithinium(1+)  (cytosol)
   Genes: EEFDBINF_04731

2. ornithine carbamoyltransferase
   carbamoyl phosphate(2-) + L-ornithinium(1+) <-> L-citrulline + hydron + phosphate  (cytosol)
   Genes: EEFDBINF_05331 or EEFDBINF_05331

3. argininosuccinate synthase, EC 6.3.4.5
   L-aspartate(1-) + ATP(4-) + L-citrulline -> adenosine 5'-monophosphate(2-) + (N(omega)-L-arginino)succinate(1-) + hydron + diphosphate(3-)  (cytosol)
   Genes: EEFDBINF_03894

4. argininosuccinate lyase, EC 4.3.2.1
   (N(omega)-L-arginino)succinate(1-) <-> L-argininium(1+) + fumarate(2-)  (cytosol)
   Genes: EEFDBINF_04734

5. arginine decarboxylase, EC 4.1.1.19
   L-argininium(1+) + hydron -> agmatinium(2+) + CO2  (cytosol)
   Genes: EEFDBINF_05015

6. agmatinase, EC 3.5.3.11
   agmatinium(2+) + H2O -> 1,4-butanediammonium + carbamimidic acid  (cytosol)
   Genes: EEFDBINF_03587

7. Putrescine Transaminase, EC 2.6.1.29, 2.6.1.82
   2-oxoglutarate(2-) + 1,4-butanediammonium -> 4-ammoniobutanal + L-glutamate(1-)  (cytosol)
   Genes: EEFDBINF_03794

8. Aminobutyraldehyde dehydrogenase, EC 1.2.1.-, 1.2.1.19, 1.2.1.3
   4-ammoniobutanal + H2O + NAD(1-) -> gamma-aminobutyric acid + 2 hydron + NADH(2-)  (cytosol)
   Genes: EEFDBINF_01624

9. 4-aminobutyrate transaminase, EC 2.6.1.19
   gamma-aminobutyric acid + 2-oxoglutarate(2-) -> L-glutamate(1-) + 4-oxobutanoate  (cytosol)
   Genes: EEFDBINF_03255 or EEFDBINF_01737

10. acetylornithine transaminase, EC 2.6.1.11
   N(2)-acetyl-L-ornithine + 2-oxoglutarate(2-) <-> 2-acetamido-5-oxopentanoate + L-glutamate(1-)  (cytosol)
   Genes: EEFDBINF_02077 or EEFDBINF_04073 or EEFDBINF_03255 or EEFDBINF_01737

11. N-acetyl-g-glutamyl-phosphate reductase, EC 1.2.1.38
   2-acetamido-5-oxopentanoate + NADP(3-) + phosphate <-> N-acetyl-L-gamma-glutamyl phosphate(3-) + hydron + NADPH(4-)  (cytosol)
   Genes: EEFDBINF_04732

12. glutamate-5-semialdehyde dehydrogenase, EC 1.2.1.41
   L-gamma-glutamyl phosphate(2-) + hydron + NADPH(4-) -> L-glutamic 5-semialdehyde zwitterion + NADP(3-) + phosphate  (cytosol)
   Genes: EEFDBINF_00305

13. L-glutamate 5-semialdehyde dehydratase (spontaneous)
   L-glutamic 5-semialdehyde zwitterion -> (S)-1-pyrroline-5-carboxylate + H2O + hydron  (cytosol)
   Genes: none (spontaneous)

14. adenosylmethionine decarboxylase, EC 4.1.1.50
   (S)-S-adenosyl-L-methionine + hydron -> S-adenosylmethioninaminium + CO2  (cytosol)
   Genes: EEFDBINF_00114

15. spermidine synthase, EC 2.5.1.16
   S-adenosylmethioninaminium + 1,4-butanediammonium -> 5'-S-methyl-5'-thioadenosine + hydron + spermidine(3+)  (cytosol)
   Genes: EEFDBINF_00115

16. methylthioadenosine nucleosidase, EC 3.2.2.16, 3.2.2.9
   5'-S-methyl-5'-thioadenosine + H2O -> S-methyl-5-thio-D-ribofuranose + adenine  (cytosol)
   Genes: EEFDBINF_00156

17. pyrroline-5-carboxylate reductase, EC 1.5.1.2
   (S)-1-pyrroline-5-carboxylate + 2 hydron + NADPH(4-) -> NADP(3-) + L-proline  (cytosol)
   Genes: EEFDBINF_00414

18. succinate-semialdehyde dehydrogenase (NADP), EC 1.2.1.16, 1.2.1.79
   H2O + NADP(3-) + 4-oxobutanoate -> 2 hydron + NADPH(4-) + succinate(2-)  (cytosol)
   Genes: EEFDBINF_01533 or EEFDBINF_03254

19. Succinylarginine dihydrolase, EC 3.5.3.23
   2 H2O + 2 hydron + N(2)-(3-carboxylatopropionyl)-L-arginine(1-) -> CO2 + 2 ammonium + N(2)-succinyl-L-ornithinate(1-)  (cytosol)
   Genes: EEFDBINF_02074

20. Succinylornithine transaminase, EC 2.6.1.81
   2-oxoglutarate(2-) + N(2)-succinyl-L-ornithinate(1-) -> L-glutamate(1-) + N-succinyl-L-glutamic 5-semialdehyde(2-)  (cytosol)
   Genes: EEFDBINF_02077

21. glutamate 5-kinase, EC 2.7.2.11
   ATP(4-) + L-glutamate(1-) -> ADP(3-) + L-gamma-glutamyl phosphate(2-)  (cytosol)
   Genes: EEFDBINF_00304

22. N-acetylglutamate synthase, EC 2.3.1.1
   acetyl-CoA(4-) + L-glutamate(1-) -> N-acetyl-L-glutamate(2-) + coenzyme A(4-) + hydron  (cytosol)
   Genes: EEFDBINF_03425

23. acetylglutamate kinase, EC 2.7.2.8
   N-acetyl-L-glutamate(2-) + ATP(4-) -> N-acetyl-L-gamma-glutamyl phosphate(3-) + ADP(3-)  (cytosol)
   Genes: EEFDBINF_04733

24. Ornithine Decarboxylase, EC 4.1.1.17
   hydron + L-ornithinium(1+) -> CO2 + 1,4-butanediammonium  (cytosol)
   Genes: EEFDBINF_03618 or EEFDBINF_00714

25. Succinylglutamic semialdehyde dehydrogenase, EC 1.2.1.71
   H2O + NAD(1-) + N-succinyl-L-glutamic 5-semialdehyde(2-) -> 2 hydron + NADH(2-) + N-(3-carboxylatopropanoyl)-L-glutamate(3-)  (cytosol)
   Genes: EEFDBINF_02075

26. Succinylglutamate desuccinylase, EC 3.5.1.96
   H2O + N-(3-carboxylatopropanoyl)-L-glutamate(3-) -> L-glutamate(1-) + succinate(2-)  (cytosol)
   Genes: EEFDBINF_02073

27. Proline dehydrogenase (q8)
   L-proline + ubiquinone-8 -> (S)-1-pyrroline-5-carboxylate + hydron + ubiquinol-8  (cytosol)
   Genes: EEFDBINF_01115

28. 1-pyrroline-5-carboxylate dehydrogenase, EC 1.2.1.88, 1.5.1.12
   (S)-1-pyrroline-5-carboxylate + 2 H2O + NAD(1-) -> L-glutamate(1-) + hydron + NADH(2-)  (cytosol)
   Genes: EEFDBINF_01115

29. Glutathionylspermidine synthetase, EC 6.3.1.8, 6.3.1.9
   ATP(4-) + glutathionate(1-) + spermidine(3+) -> ADP(3-) + glutathionylspermidinium(2+) + hydron + phosphate  (cytosol)
   Genes: EEFDBINF_03715

30. Glutathionylspermidine amidase, EC 3.5.1.-, 3.5.1.78
   glutathionylspermidinium(2+) + H2O -> glutathionate(1-) + spermidine(3+)  (cytosol)
   Genes: EEFDBINF_03715

31. Spermidine acetyltransferase, EC 2.3.1.57
   acetyl-CoA(4-) + spermidine(3+) -> N(1)-acetylspermidinium(2+) + coenzyme A(4-) + hydron  (cytosol)
   Genes: EEFDBINF_01874

32. Spermidine acetyltransferase (N8), EC 2.3.1.57, 2.6.1.29
   acetyl-CoA(4-) + spermidine(3+) -> coenzyme A(4-) + hydron + N(8)-acetylspermidinium(2+)  (cytosol)
   Genes: EEFDBINF_01874

33. aminopropylcadaverine synthase, EC 2.5.1, 2.5.1.16
   cadaverine(2+) + S-adenosylmethioninaminium -> 5'-S-methyl-5'-thioadenosine + hydron + aminopropylcadaverine(3+)  (cytosol)
   Genes: EEFDBINF_00115

34. succinate-semialdehyde dehydrogenase (NAD), EC 1.2.1.16, 1.2.1.24
   H2O + NAD(1-) + 4-oxobutanoate -> 2 hydron + NADH(2-) + succinate(2-)  (cytosol)
   Genes: EEFDBINF_01533

35. Arginine succinyltransferase, EC 2.3.1.109
   L-argininium(1+) + succinyl-CoA(5-) -> coenzyme A(4-) + hydron + N(2)-(3-carboxylatopropionyl)-L-arginine(1-)  (cytosol)
   Genes: EEFDBINF_02076

36. carbamoyl-phosphate synthase (glutamine-hydrolysing), EC 6.3.5.5
   2 ATP(4-) + L-glutamine + H2O + hydrogencarbonate -> 2 ADP(3-) + carbamoyl phosphate(2-) + L-glutamate(1-) + 2 hydron + phosphate  (cytosol)
   Genes: EEFDBINF_00028 and EEFDBINF_00029

37. arginine decarboxylase, EC 4.1.1.19
   L-argininium(1+) + hydron -> agmatinium(2+) + CO2  (periplasm)
   Genes: EEFDBINF_03589

38. aminopeptidase (pro-gly)
   H2O + L-prolinylglycine zwitterion -> glycine + L-proline  (cytosol)
   Genes: EEFDBINF_03114 or EEFDBINF_00993 or EEFDBINF_05337 or EEFDBINF_00299